Pathway: Tryptophan metabolism - Yersinia pestis A1122
KEGG pathway ypt00380
Organism: Yersinia pestis A1122 (Prokaryotes > Bacteria > Enterobacteria > Yersinia)
Projected from a reference pathway through KEGG orthologs, so not all of it need apply to this organism.
Class: Metabolism > Amino acid metabolism

[Reactions]
  5-Hydroxy-L-tryptophan => Serotonin. 5-Hydroxy-L-tryptophan <=> Serotonin + CO2 (R02701, EC 4.1.1.28). Catalysed by aromatic-L-amino-acid/L-tryptophan decarboxylase: A1122_19855.
  L-Tryptophan => Tryptamine. L-Tryptophan <=> Tryptamine + CO2 (R00685, EC 4.1.1.105, 4.1.1.28). Catalysed by aromatic-L-amino-acid/L-tryptophan decarboxylase: A1122_19855.
  3-Hydroxyanthranilate => Cinnavalininate. 2 3-Hydroxyanthranilate + 4 Oxygen <=> Cinnavalininate + 2 Superoxide + 2 Hydrogen peroxide + 2 H+ (R02670, EC 1.11.1.21, 1.11.1.6). Catalysed by catalase: A1122_19925; catalase-peroxidase: A1122_09340.
  2-Oxoadipate => Glutaryl-CoA. 2-Oxoadipate + CoA + NAD+ <=> Glutaryl-CoA + CO2 + NADH + H+ (R01933, EC 1.2.1.-). Catalysed by dihydrolipoyl dehydrogenase: A1122_06225, A1122_08815; 2-oxoglutarate dehydrogenase E2 component (dihydrolipoamide succinyltransferase): A1122_19425.
  Crotonoyl-CoA => (S)-3-Hydroxybutanoyl-CoA. (S)-3-Hydroxybutanoyl-CoA <=> Crotonoyl-CoA + H2O (R03026, EC 4.2.1.17). Catalysed by 3-hydroxyacyl-CoA dehydrogenase / enoyl-CoA hydratase / 3-hydroxybutyryl-CoA epimerase: fadJ (A1122_12310); 3-hydroxyacyl-CoA dehydrogenase / enoyl-CoA hydratase / 3-hydroxybutyryl-CoA epimerase / enoyl-CoA isomerase: fadB (A1122_07015).
  (S)-3-Hydroxybutanoyl-CoA => Acetoacetyl-CoA. (S)-3-Hydroxybutanoyl-CoA + NAD+ <=> Acetoacetyl-CoA + NADH + H+ (R01975, EC 1.1.1.35). Catalysed by 3-hydroxyacyl-CoA dehydrogenase / enoyl-CoA hydratase / 3-hydroxybutyryl-CoA epimerase: fadJ; 3-hydroxyacyl-CoA dehydrogenase / enoyl-CoA hydratase / 3-hydroxybutyryl-CoA epimerase / enoyl-CoA isomerase: fadB.
  5-Hydroxykynurenine => 5-Hydroxykynurenamine. 5-Hydroxykynurenamine + CO2 <=> 5-Hydroxykynurenine (R04909, EC 4.1.1.28). Catalysed by aromatic-L-amino-acid/L-tryptophan decarboxylase: A1122_19855.
